Mannan Metabolism in an organism or community that the file does not name
Subsystem of SRR9275434.asm1 (Gibbons-Lab/2021_microbiome_course_data), a genome-scale metabolic model of an organism or community that the file does not name. It holds 3 reactions and 1 gene.
The model file names no subsystems; reactions are grouped by the subsystem or pathway that their identifiers have in BiGG, VMH, KEGG or MetaCyc, so a group may be only a fragment of its pathway.

reaction | equation | compartment | EC | gene rule | PMID
MANA3: Mannase | H2O + Mannotetraose => D-Mannose + Mannotriose (beta-1,4) | cytosol | - | k141_10_5 | -
MANA2: Mannase | H2O + Mannotriose (beta-1,4) => D-Mannose + Mannobiose (beta-1,4) | cytosol | - | k141_10_5 | -
MANA1: Mannase | H2O + Mannobiose (beta-1,4) => 2 D-Mannose | cytosol | - | k141_10_5 | -